One subsystem of Rectum.out.p_ctg.gfa.seq.fa.len.circular.fa.137 (ParkinsonLab/ChickenGIT_modeling), a genome-scale metabolic model of an organism or community that the file does not name: 3 reactions and 1 gene.

1. 2-dehydro-D-gluconate:NADP+ 2-oxidoreductase, EC 1.1.1.274
   NADP + 2-Dehydro-D-gluconate <-> H+ + NADPH + 2,5-diketo-D-gluconate  (cytosol)
   Genes: Rectum_out_p_ctg_gfa_seq_fa_len_circular_1360688_1359846
   KEGG R05823; MetaNetX MNXR109861

2. 2-dehydro-L-idonate:NADP+ 5-oxidoreductase, EC 1.1.1.274
   H+ + NADPH + 2,5-diketo-D-gluconate <-> NADP + 2-Dehydro-L-gulonate  (cytosol)
   Genes: Rectum_out_p_ctg_gfa_seq_fa_len_circular_1360688_1359846

3. 2-dehydro-L-idonate:NADP+ 5-oxidoreductase, EC 1.1.1.274
   NADP + 2-Dehydro-D-galactonate <-> H+ + NADPH + 2,5-diketo-D-gluconate  (cytosol)
   Genes: Rectum_out_p_ctg_gfa_seq_fa_len_circular_1360688_1359846

Subsystem: L-ascorbate biosynthesis VI (engineered pathway)